One subsystem of Achromobacter xylosoxidans GCA_001299195.1 (cristalzucsd/Achromobacter_xylosoxidans), a genome-scale metabolic model of Achromobacter xylosoxidans: 6 reactions.
The model file names no subsystems; reactions are grouped by the subsystem or pathway that their identifiers have in BiGG, VMH, KEGG or MetaCyc, so a group may be only a fragment of its pathway.

Boundary reactions, cytoplasm, leaves the system: S-Adenosyl-4-methylthio-2-oxobutanoate; 5'-deoxyribose; Oxamate; Aminoacetaldehyde; P-Cresol; (2R,4S)-2-methyl-2,3,3,4-tetrahydroxytetrahydrofuran.

Subsystem: Intracellular demand